Benzoate degradation in Cellulosimicrobium cellulans
Subsystem of 1710.44 (emmamglass/ProbioticsAndWomensHealth), a genome-scale metabolic model of Cellulosimicrobium cellulans. It holds 9 reactions and 22 genes.
The model file names no subsystems; reactions are grouped by the subsystem or pathway that their identifiers have in BiGG, VMH, KEGG or MetaCyc, so a group may be only a fragment of its pathway.
Gene identifiers with a prefix, such as mvq:MYVA_5465, appear to be sequence matches in KEGG and can belong to other species.

reaction | equation | compartment | EC | gene rule | PMID
rxn03864 | 2-Hydroxycyclohexane-1-carboxyl-CoA + NAD => 2-Oxocyclohexane-1-carbonyl-CoA + NADH + H+ | cytosol | 1.1.1.- | mvq:MYVA_5465 or bsol:FSW04_11725 | -
3-hydroxypimeloyl-CoA:NAD+ oxidoreductase | 3-Hydroxypimelyl-CoA + NAD <=> 3-Ketopimelyl-CoA + NADH + H+ | cytosol | 1.1.1.259 | bdz:DOM22_11345 | -
dicarboxylate 3oxoacyl-coa thiolase (c7:0) | CoA + 3-Ketopimelyl-CoA <=> Acetyl-CoA + Glutaryl-CoA | cytosol | 2.3.1.- | cet:B8281_13845 | -
Catechol:oxygen 2,3-oxidoreductase(decyclizing) | Catechol + O2 => 2-Hydroxymuconic semialdehyde + H+ | cytosol | 1.13.11.2 | cet:B8281_08295 | -
2,3-dihydroxybenzenesulfonate 2,3-dioxygenase | 3-Sulfocatechol + H2O + O2 => 2 H+ + Sulfite + 2-Hydroxymuconate | cytosol | 1.13.11.2 | cet:B8281_08295 | -
4-oxalocrotonate tautomerase | 2-Hydroxymuconate <=> 4-Oxalocrotonate | cytosol | 5.3.2.-, 5.3.2.6 | tmz:Tmz1t_3104 | -
4-Carboxymuconolactone carboxy-lyase | 4-Carboxymuconolactone + H+ => CO2 + 3-oxoadipate-enol-lactone | cytosol | 4.1.1.44 | cet:B8281_09960 or rsc:RCFBP_11121 or sgs:AVL59_14810 | -
4-Carboxymethylbut-3-en-4-olide enol-lactonohydrolase | 3-oxoadipate-enol-lactone + H2O <=> 3-Oxoadipate + H+ | cytosol | 3.1.1.24 | thc:TCCBUS3UF1_13620 or taw:EI545_15470 or pste:PSTEL_23080 or strm:M444_06640 or boh:AKI39_17190 or psin:CAK95_27020 or gph:GEMMAAP_15315 or mbah:HYN46_01870 or pms:KNP414_06909 or sgs:AVL59_14810 or bfn:OI25_7285 or sphp:LH20_03890 | -
2-Hydroxy-4-oxobutane-1,2,4-tricarboxylate 2,3-hydro-lyase | 4-Carboxy-4-hydroxy-2-oxoadipate <=> 4-Oxalomesaconate + H2O | cytosol | 4.2.1.83 | sacs:SUSAZ_05460 or aad:TC41_1507 | -